Omega-3 fatty acid metabolism in Homo sapiens
Subsystem of ecModel_batch (SysBioChalmers/EnzymeConstrained_humanModels), a genome-scale metabolic model of Homo sapiens. It holds 162 reactions and 27 genes.

1. (arm)
   H+ + linolenoyl-CoA + NADPH + O2 → pmet_HMR_2472  (cytosol)
   Genes: FADS2 or FADS1 or FADS3

2. (No1)
   0.0073409 prot_O95864 [extracellular] + pmet_HMR_2472 [cytosol] → (6Z,9Z,12Z,15Z)-octadecatetraenoyl-CoA [cytosol] + 2 H2O [cytosol] + NADP+ [cytosol]
   Genes: FADS2

3. (arm)
   (6Z,9Z,12Z,15Z)-octadecatetraenoyl-CoA + H+ + malonyl-CoA → pmet_HMR_2475  (cytosol)
   Genes: ELOVL5 or ELOVL1 or ELOVL6

4. (No1)
   0.00010288 prot_Q9NYP7 [extracellular] + pmet_HMR_2475 [cytosol] → 3-keto-eicosa-8,11,14,17-all-cis-tetraenoyl-CoA [cytosol] + CO2 [cytosol] + CoA [cytosol]
   Genes: ELOVL5

5. (No1)
   3-keto-eicosa-8,11,14,17-all-cis-tetraenoyl-CoA [cytosol] + H+ [cytosol] + NADPH [cytosol] + 4.7893e-05 prot_Q53GQ0 [extracellular] → 3(S)-hydroxy-all-cis-8,11,14,17-eicosatetraenoyl-CoA [cytosol] + NADP+ [cytosol]
   Genes: HSD17B12

6. (arm)
   3(S)-hydroxy-all-cis-8,11,14,17-eicosatetraenoyl-CoA → pmet_HMR_2480  (cytosol)
   Genes: HACD3 or HIGD2A or HACD2

7. (No1)
   6.6138e-11 prot_Q9P035 [extracellular] + pmet_HMR_2480 [cytosol] → eicosa-(2E,8Z,11Z,14Z,17Z)-pentaenoyl-CoA [cytosol] + H2O [cytosol]
   Genes: HACD3

8. (No1)
   eicosa-(2E,8Z,11Z,14Z,17Z)-pentaenoyl-CoA [cytosol] + H+ [cytosol] + NADPH [cytosol] + 0.0016244 prot_Q9NZ01 [extracellular] → (8Z,11Z,14Z,17Z)-eicosatetraenoyl-CoA [cytosol] + NADP+ [cytosol]
   Genes: TECR

9. (arm)
   (8Z,11Z,14Z,17Z)-eicosatetraenoyl-CoA + H+ + NADPH + O2 → pmet_HMR_2484  (cytosol)
   Genes: FADS2 or FADS1 or FADS3

10. (No1)
   0.0073409 prot_O95864 [extracellular] + pmet_HMR_2484 [cytosol] → (5Z,8Z,11Z,14Z,17Z)-eicosapentaenoyl-CoA [cytosol] + 2 H2O [cytosol] + NADP+ [cytosol]
   Genes: FADS2

11. (arm)
   (5Z,8Z,11Z,14Z,17Z)-eicosapentaenoyl-CoA + H+ + malonyl-CoA → pmet_HMR_2486  (cytosol)
   Genes: ELOVL5 or ELOVL1 or ELOVL6

12. (No1)
   0.00010288 prot_Q9NYP7 [extracellular] + pmet_HMR_2486 [cytosol] → 3-oxo-docosa-7,10,13,16,19-all-cis-pentaenoyl-CoA [cytosol] + CO2 [cytosol] + CoA [cytosol]
   Genes: ELOVL5

13. (No1)
   3-oxo-docosa-7,10,13,16,19-all-cis-pentaenoyl-CoA [cytosol] + H+ [cytosol] + NADPH [cytosol] + 4.7893e-05 prot_Q53GQ0 [extracellular] → 3(S)-hydroxy-docosa-7,10,13,16,19-all-cis-pentaenoyl-CoA [cytosol] + NADP+ [cytosol]
   Genes: HSD17B12

14. (arm)
   3(S)-hydroxy-docosa-7,10,13,16,19-all-cis-pentaenoyl-CoA → pmet_HMR_2491  (cytosol)
   Genes: HACD3 or HIGD2A or HACD2

15. (No1)
   6.6138e-11 prot_Q9P035 [extracellular] + pmet_HMR_2491 [cytosol] → 2-trans-7,10,13,16,19-all-cis-docosahexaenoyl-CoA [cytosol] + H2O [cytosol]
   Genes: HACD3

16. (No1)
   2-trans-7,10,13,16,19-all-cis-docosahexaenoyl-CoA [cytosol] + H+ [cytosol] + NADPH [cytosol] + 0.0016244 prot_Q9NZ01 [extracellular] → (7Z,10Z,13Z,16Z,19Z)-docosapentaenoyl-CoA [cytosol] + NADP+ [cytosol]
   Genes: TECR

17. (arm)
   (7Z,10Z,13Z,16Z,19Z)-docosapentaenoyl-CoA + H+ + malonyl-CoA → pmet_HMR_2497  (cytosol)
   Genes: ELOVL5 or ELOVL1 or ELOVL6

18. (No1)
   0.00010288 prot_Q9NYP7 [extracellular] + pmet_HMR_2497 [cytosol] → 3-oxo-tetracosa-9,12,15,18,21-all-cis-pentaenoyl-CoA [cytosol] + CO2 [cytosol] + CoA [cytosol]
   Genes: ELOVL5

19. (No1)
   3-oxo-tetracosa-9,12,15,18,21-all-cis-pentaenoyl-CoA [cytosol] + H+ [cytosol] + NADPH [cytosol] + 4.7893e-05 prot_Q53GQ0 [extracellular] → 3(S)-hydroxy-tetracosa-9,12,15,18,21-all-cis-pentaenoyl-CoA [cytosol] + NADP+ [cytosol]
   Genes: HSD17B12

20. (arm)
   3(S)-hydroxy-tetracosa-9,12,15,18,21-all-cis-pentaenoyl-CoA → pmet_HMR_2501  (cytosol)
   Genes: HACD3 or HIGD2A or HACD2

21. (No1)
   6.6138e-11 prot_Q9P035 [extracellular] + pmet_HMR_2501 [cytosol] → 2-trans-9,12,15,18,21-all-cis-tetracosahexaenoyl-CoA [cytosol] + H2O [cytosol]
   Genes: HACD3

22. (No1)
   2-trans-9,12,15,18,21-all-cis-tetracosahexaenoyl-CoA [cytosol] + H+ [cytosol] + NADPH [cytosol] + 0.0016244 prot_Q9NZ01 [extracellular] → (9Z,12Z,15Z,18Z,21Z)-tetracosapentaenoyl-CoA [cytosol] + NADP+ [cytosol]
   Genes: TECR

23. (arm)
   (9Z,12Z,15Z,18Z,21Z)-tetracosapentaenoyl-CoA + H+ + NADH + O2 → pmet_HMR_2505  (cytosol)
   Genes: FADS2 or FADS1 or FADS3

24. (No1)
   0.0073409 prot_O95864 [extracellular] + pmet_HMR_2505 [cytosol] → (6Z,9Z,12Z,15Z,18Z,21Z)-tetracosahexaenoyl-CoA [cytosol] + 2 H2O [cytosol] + NAD+ [cytosol]
   Genes: FADS2

25. (No2)
   0.00079365 prot_O60427 [extracellular] + pmet_HMR_2505 [cytosol] → (6Z,9Z,12Z,15Z,18Z,21Z)-tetracosahexaenoyl-CoA [cytosol] + 2 H2O [cytosol] + NAD+ [cytosol]
   Genes: FADS1

26. (No3)
   0.00079365 prot_Q9Y5Q0 [extracellular] + pmet_HMR_2505 [cytosol] → (6Z,9Z,12Z,15Z,18Z,21Z)-tetracosahexaenoyl-CoA [cytosol] + 2 H2O [cytosol] + NAD+ [cytosol]
   Genes: FADS3

27. (No2)
   6.6138e-11 prot_Q9BW72 [extracellular] + pmet_HMR_2501 [cytosol] → 2-trans-9,12,15,18,21-all-cis-tetracosahexaenoyl-CoA [cytosol] + H2O [cytosol]
   Genes: HIGD2A

28. (No3)
   6.6138e-11 prot_Q6Y1H2 [extracellular] + pmet_HMR_2501 [cytosol] → 2-trans-9,12,15,18,21-all-cis-tetracosahexaenoyl-CoA [cytosol] + H2O [cytosol]
   Genes: HACD2

29. (No2)
   0.00010288 prot_Q9BW60 [extracellular] + pmet_HMR_2497 [cytosol] → 3-oxo-tetracosa-9,12,15,18,21-all-cis-pentaenoyl-CoA [cytosol] + CO2 [cytosol] + CoA [cytosol]
   Genes: ELOVL1

30. (No3)
   0.00010288 prot_Q9H5J4 [extracellular] + pmet_HMR_2497 [cytosol] → 3-oxo-tetracosa-9,12,15,18,21-all-cis-pentaenoyl-CoA [cytosol] + CO2 [cytosol] + CoA [cytosol]
   Genes: ELOVL6

31. (No2)
   6.6138e-11 prot_Q9BW72 [extracellular] + pmet_HMR_2491 [cytosol] → 2-trans-7,10,13,16,19-all-cis-docosahexaenoyl-CoA [cytosol] + H2O [cytosol]
   Genes: HIGD2A

32. (No3)
   6.6138e-11 prot_Q6Y1H2 [extracellular] + pmet_HMR_2491 [cytosol] → 2-trans-7,10,13,16,19-all-cis-docosahexaenoyl-CoA [cytosol] + H2O [cytosol]
   Genes: HACD2

33. (No2)
   0.00010288 prot_Q9BW60 [extracellular] + pmet_HMR_2486 [cytosol] → 3-oxo-docosa-7,10,13,16,19-all-cis-pentaenoyl-CoA [cytosol] + CO2 [cytosol] + CoA [cytosol]
   Genes: ELOVL1

34. (No3)
   0.00010288 prot_Q9H5J4 [extracellular] + pmet_HMR_2486 [cytosol] → 3-oxo-docosa-7,10,13,16,19-all-cis-pentaenoyl-CoA [cytosol] + CO2 [cytosol] + CoA [cytosol]
   Genes: ELOVL6

35. (No2)
   0.00079365 prot_O60427 [extracellular] + pmet_HMR_2484 [cytosol] → (5Z,8Z,11Z,14Z,17Z)-eicosapentaenoyl-CoA [cytosol] + 2 H2O [cytosol] + NADP+ [cytosol]
   Genes: FADS1

36. (No3)
   0.00079365 prot_Q9Y5Q0 [extracellular] + pmet_HMR_2484 [cytosol] → (5Z,8Z,11Z,14Z,17Z)-eicosapentaenoyl-CoA [cytosol] + 2 H2O [cytosol] + NADP+ [cytosol]
   Genes: FADS3

37. (arm)
   (8Z,11Z,14Z,17Z)-eicosatetraenoyl-CoA + H+ + malonyl-CoA → pmet_HMR_2515  (cytosol)
   Genes: ELOVL5 or ELOVL1 or ELOVL6

38. (No1)
   0.00010288 prot_Q9NYP7 [extracellular] + pmet_HMR_2515 [cytosol] → 3-oxo-docosa-10,13,16,19-all-cis-tetraenoyl-CoA [cytosol] + CO2 [cytosol] + CoA [cytosol]
   Genes: ELOVL5

39. (No1)
   3-oxo-docosa-10,13,16,19-all-cis-tetraenoyl-CoA [cytosol] + H+ [cytosol] + NADPH [cytosol] + 4.7893e-05 prot_Q53GQ0 [extracellular] → 3(S)-hydroxy-docosa-10,13,16,19-all-cis-tetraenoyl-CoA [cytosol] + NADP+ [cytosol]
   Genes: HSD17B12

40. (arm)
   3(S)-hydroxy-docosa-10,13,16,19-all-cis-tetraenoyl-CoA → pmet_HMR_2518  (cytosol)
   Genes: HACD3 or HIGD2A or HACD2

41. (No1)
   6.6138e-11 prot_Q9P035 [extracellular] + pmet_HMR_2518 [cytosol] → H2O [cytosol] + trans,cis,cis,cis,cis-2,10,13,16,19-docosapentaenoyl-CoA [cytosol]
   Genes: HACD3

42. (No1)
   H+ [cytosol] + NADPH [cytosol] + trans,cis,cis,cis,cis-2,10,13,16,19-docosapentaenoyl-CoA [cytosol] + 0.0016244 prot_Q9NZ01 [extracellular] → 10,13,16,19-docosatetraenoyl-CoA [cytosol] + NADP+ [cytosol]
   Genes: TECR

43. (arm)
   10,13,16,19-docosatetraenoyl-CoA + H+ + malonyl-CoA → pmet_HMR_2522  (cytosol)
   Genes: ELOVL5 or ELOVL1 or ELOVL6

44. (No1)
   0.00010288 prot_Q9NYP7 [extracellular] + pmet_HMR_2522 [cytosol] → 3-oxo-tetracosa-12,15,18,21-all-cis-tetraenoyl-CoA [cytosol] + CO2 [cytosol] + CoA [cytosol]
   Genes: ELOVL5

45. (No1)
   3-oxo-tetracosa-12,15,18,21-all-cis-tetraenoyl-CoA [cytosol] + H+ [cytosol] + NADPH [cytosol] + 4.7893e-05 prot_Q53GQ0 [extracellular] → 3(S)-hydroxy-tetracosa-12,15,18,21-all-cis-tetraenoyl-CoA [cytosol] + NADP+ [cytosol]
   Genes: HSD17B12

46. (arm)
   3(S)-hydroxy-tetracosa-12,15,18,21-all-cis-tetraenoyl-CoA → pmet_HMR_2526  (cytosol)
   Genes: HACD3 or HIGD2A or HACD2

47. (No1)
   6.6138e-11 prot_Q9P035 [extracellular] + pmet_HMR_2526 [cytosol] → H2O [cytosol] + trans,cis,cis,cis,cis-2,12,15,18,21-tetracosapentaenoyl-CoA [cytosol]
   Genes: HACD3

48. (No1)
   H+ [cytosol] + NADPH [cytosol] + trans,cis,cis,cis,cis-2,12,15,18,21-tetracosapentaenoyl-CoA [cytosol] + 0.0016244 prot_Q9NZ01 [extracellular] → 12,15,18,21-tetracosatetraenoyl-CoA [cytosol] + NADP+ [cytosol]
   Genes: TECR

49. (No2)
   6.6138e-11 prot_Q9BW72 [extracellular] + pmet_HMR_2526 [cytosol] → H2O [cytosol] + trans,cis,cis,cis,cis-2,12,15,18,21-tetracosapentaenoyl-CoA [cytosol]
   Genes: HIGD2A

50. (No3)
   6.6138e-11 prot_Q6Y1H2 [extracellular] + pmet_HMR_2526 [cytosol] → H2O [cytosol] + trans,cis,cis,cis,cis-2,12,15,18,21-tetracosapentaenoyl-CoA [cytosol]
   Genes: HACD2

51. (No2)
   0.00010288 prot_Q9BW60 [extracellular] + pmet_HMR_2522 [cytosol] → 3-oxo-tetracosa-12,15,18,21-all-cis-tetraenoyl-CoA [cytosol] + CO2 [cytosol] + CoA [cytosol]
   Genes: ELOVL1

52. (No3)
   0.00010288 prot_Q9H5J4 [extracellular] + pmet_HMR_2522 [cytosol] → 3-oxo-tetracosa-12,15,18,21-all-cis-tetraenoyl-CoA [cytosol] + CO2 [cytosol] + CoA [cytosol]
   Genes: ELOVL6

53. (No2)
   6.6138e-11 prot_Q9BW72 [extracellular] + pmet_HMR_2518 [cytosol] → H2O [cytosol] + trans,cis,cis,cis,cis-2,10,13,16,19-docosapentaenoyl-CoA [cytosol]
   Genes: HIGD2A

54. (No3)
   6.6138e-11 prot_Q6Y1H2 [extracellular] + pmet_HMR_2518 [cytosol] → H2O [cytosol] + trans,cis,cis,cis,cis-2,10,13,16,19-docosapentaenoyl-CoA [cytosol]
   Genes: HACD2

55. (No2)
   0.00010288 prot_Q9BW60 [extracellular] + pmet_HMR_2515 [cytosol] → 3-oxo-docosa-10,13,16,19-all-cis-tetraenoyl-CoA [cytosol] + CO2 [cytosol] + CoA [cytosol]
   Genes: ELOVL1

56. (No3)
   0.00010288 prot_Q9H5J4 [extracellular] + pmet_HMR_2515 [cytosol] → 3-oxo-docosa-10,13,16,19-all-cis-tetraenoyl-CoA [cytosol] + CO2 [cytosol] + CoA [cytosol]
   Genes: ELOVL6

57. (No2)
   6.6138e-11 prot_Q9BW72 [extracellular] + pmet_HMR_2480 [cytosol] → eicosa-(2E,8Z,11Z,14Z,17Z)-pentaenoyl-CoA [cytosol] + H2O [cytosol]
   Genes: HIGD2A

58. (No3)
   6.6138e-11 prot_Q6Y1H2 [extracellular] + pmet_HMR_2480 [cytosol] → eicosa-(2E,8Z,11Z,14Z,17Z)-pentaenoyl-CoA [cytosol] + H2O [cytosol]
   Genes: HACD2

59. (No2)
   0.00010288 prot_Q9BW60 [extracellular] + pmet_HMR_2475 [cytosol] → 3-keto-eicosa-8,11,14,17-all-cis-tetraenoyl-CoA [cytosol] + CO2 [cytosol] + CoA [cytosol]
   Genes: ELOVL1

60. (No3)
   0.00010288 prot_Q9H5J4 [extracellular] + pmet_HMR_2475 [cytosol] → 3-keto-eicosa-8,11,14,17-all-cis-tetraenoyl-CoA [cytosol] + CO2 [cytosol] + CoA [cytosol]
   Genes: ELOVL6

61. (No2)
   0.00079365 prot_O60427 [extracellular] + pmet_HMR_2472 [cytosol] → (6Z,9Z,12Z,15Z)-octadecatetraenoyl-CoA [cytosol] + 2 H2O [cytosol] + NADP+ [cytosol]
   Genes: FADS1

62. (No3)
   0.00079365 prot_Q9Y5Q0 [extracellular] + pmet_HMR_2472 [cytosol] → (6Z,9Z,12Z,15Z)-octadecatetraenoyl-CoA [cytosol] + 2 H2O [cytosol] + NADP+ [cytosol]
   Genes: FADS3

63. (arm)
   (6Z,9Z,12Z,15Z,18Z,21Z)-tetracosahexaenoyl-CoA + O2 → pmet_HMR_2510  (peroxisome)
   Genes: ACOX3 or ACOX1

64. (No1)
   12.8601 prot_O15254 [extracellular] + pmet_HMR_2510 [peroxisome] → delta2-THA-CoA [peroxisome] + H2O2 [peroxisome]
   Genes: ACOX3

65. (No2)
   pmet_HMR_2510 [peroxisome] + 12.8601 prot_Q15067 [extracellular] → delta2-THA-CoA [peroxisome] + H2O2 [peroxisome]
   Genes: ACOX1

66. (arm)
   H+ + linolenoyl-CoA + malonyl-CoA → pmet_HMR_2530  (cytosol)
   Genes: ELOVL5 or ELOVL1 or ELOVL6

67. (No1)
   0.00010288 prot_Q9NYP7 [extracellular] + pmet_HMR_2530 [cytosol] → 3-oxoeicosa-cis,cis,cis-11,14,17-trienoyl-CoA [cytosol] + CO2 [cytosol] + CoA [cytosol]
   Genes: ELOVL5

68. (No1)
   3-oxoeicosa-cis,cis,cis-11,14,17-trienoyl-CoA [cytosol] + H+ [cytosol] + NADPH [cytosol] + 4.7893e-05 prot_Q53GQ0 [extracellular] → (3S)-hydroxy-eicosa-cis,cis,cis-11,14,17-trienoyl-CoA [cytosol] + NADP+ [cytosol]
   Genes: HSD17B12

69. (arm)
   (3S)-hydroxy-eicosa-cis,cis,cis-11,14,17-trienoyl-CoA → pmet_HMR_2535  (cytosol)
   Genes: HACD3 or HIGD2A or HACD2

70. (No1)
   6.6138e-11 prot_Q9P035 [extracellular] + pmet_HMR_2535 [cytosol] → H2O [cytosol] + trans,cis,cis,cis-2,11,14,17-eicosatetraenoyl-CoA [cytosol]
   Genes: HACD3

71. (No1)
   H+ [cytosol] + NADPH [cytosol] + trans,cis,cis,cis-2,11,14,17-eicosatetraenoyl-CoA [cytosol] + 0.0016244 prot_Q9NZ01 [extracellular] → (11Z,14Z,17Z)-eicosatrienoyl-CoA [cytosol] + NADP+ [cytosol]
   Genes: TECR

72. (arm)
   (11Z,14Z,17Z)-eicosatrienoyl-CoA + H+ + malonyl-CoA → pmet_HMR_2540  (cytosol)
   Genes: ELOVL5 or ELOVL1 or ELOVL6

73. (No1)
   0.00010288 prot_Q9NYP7 [extracellular] + pmet_HMR_2540 [cytosol] → 3-oxo-docosa-13,16,19-all-cis-trienoyl-CoA [cytosol] + CO2 [cytosol] + CoA [cytosol]
   Genes: ELOVL5

74. (No1)
   3-oxo-docosa-13,16,19-all-cis-trienoyl-CoA [cytosol] + H+ [cytosol] + NADPH [cytosol] + 4.7893e-05 prot_Q53GQ0 [extracellular] → 3(S)-hydroxy-docosa-13,16,19-all-cis-trienoyl-CoA [cytosol] + NADP+ [cytosol]
   Genes: HSD17B12

75. (arm)
   3(S)-hydroxy-docosa-13,16,19-all-cis-trienoyl-CoA → pmet_HMR_2542  (cytosol)
   Genes: HACD3 or HIGD2A or HACD2

76. (No1)
   6.6138e-11 prot_Q9P035 [extracellular] + pmet_HMR_2542 [cytosol] → H2O [cytosol] + trans,cis,cis,cis-2,13,16,19-docosatetraenoyl-CoA [cytosol]
   Genes: HACD3

77. (No1)
   H+ [cytosol] + NADPH [cytosol] + trans,cis,cis,cis-2,13,16,19-docosatetraenoyl-CoA [cytosol] + 0.0016244 prot_Q9NZ01 [extracellular] → 13,16,19-docosatrienoyl-CoA [cytosol] + NADP+ [cytosol]
   Genes: TECR

78. (No2)
   6.6138e-11 prot_Q9BW72 [extracellular] + pmet_HMR_2542 [cytosol] → H2O [cytosol] + trans,cis,cis,cis-2,13,16,19-docosatetraenoyl-CoA [cytosol]
   Genes: HIGD2A

79. (No3)
   6.6138e-11 prot_Q6Y1H2 [extracellular] + pmet_HMR_2542 [cytosol] → H2O [cytosol] + trans,cis,cis,cis-2,13,16,19-docosatetraenoyl-CoA [cytosol]
   Genes: HACD2

80. (No2)
   0.00010288 prot_Q9BW60 [extracellular] + pmet_HMR_2540 [cytosol] → 3-oxo-docosa-13,16,19-all-cis-trienoyl-CoA [cytosol] + CO2 [cytosol] + CoA [cytosol]
   Genes: ELOVL1

81. (No3)
   0.00010288 prot_Q9H5J4 [extracellular] + pmet_HMR_2540 [cytosol] → 3-oxo-docosa-13,16,19-all-cis-trienoyl-CoA [cytosol] + CO2 [cytosol] + CoA [cytosol]
   Genes: ELOVL6

82. (No2)
   6.6138e-11 prot_Q9BW72 [extracellular] + pmet_HMR_2535 [cytosol] → H2O [cytosol] + trans,cis,cis,cis-2,11,14,17-eicosatetraenoyl-CoA [cytosol]
   Genes: HIGD2A

83. (No3)
   6.6138e-11 prot_Q6Y1H2 [extracellular] + pmet_HMR_2535 [cytosol] → H2O [cytosol] + trans,cis,cis,cis-2,11,14,17-eicosatetraenoyl-CoA [cytosol]
   Genes: HACD2

84. (No2)
   0.00010288 prot_Q9BW60 [extracellular] + pmet_HMR_2530 [cytosol] → 3-oxoeicosa-cis,cis,cis-11,14,17-trienoyl-CoA [cytosol] + CO2 [cytosol] + CoA [cytosol]
   Genes: ELOVL1

85. (No3)
   0.00010288 prot_Q9H5J4 [extracellular] + pmet_HMR_2530 [cytosol] → 3-oxoeicosa-cis,cis,cis-11,14,17-trienoyl-CoA [cytosol] + CO2 [cytosol] + CoA [cytosol]
   Genes: ELOVL6

86. (No1)
   EPA [cytosol] + O2 [cytosol] + 0.034722 prot_P09917 [extracellular] → 5(S)-HpEPE [cytosol]
   Genes: ALOX5

87. HMR_2549
   5(S)-HpEPE → H2O + leukotriene A5  (cytosol)

88. (reversible)
   H2O + leukotriene A5 → 5(S)-HpEPE  (cytosol)

89. (reversible)
   5(S)-HpEPE + 2 H+ → 5(S)-HEPE + H2O  (cytosol)

90. HMR_2545
   5(S)-HEPE + H2O → 5(S)-HpEPE + 2 H+  (cytosol)

91. (arm)
   5(S)-HEPE + NADP+ → pmet_HMR_2546  (cytosol)
   Genes: DHRS4 or CBR1 or CBR3

92. (No1)
   pmet_HMR_2546 [cytosol] + 1.1431e-06 prot_Q9BTZ2 [extracellular] → 5-oxo-EPE [cytosol] + H+ [cytosol] + NADPH [cytosol]
   Genes: DHRS4

93. (reversible) (arm)
   5-oxo-EPE + H+ + NADPH → pmet_HMR_2546_REV  (cytosol)
   Genes: DHRS4 or CBR1 or CBR3

94. (reversible) (No1)
   1.5518e-06 prot_Q9BTZ2 [extracellular] + pmet_HMR_2546_REV [cytosol] → 5(S)-HEPE [cytosol] + NADP+ [cytosol]
   Genes: DHRS4

95. (reversible) (No2)
   1.5518e-06 prot_P16152 [extracellular] + pmet_HMR_2546_REV [cytosol] → 5(S)-HEPE [cytosol] + NADP+ [cytosol]
   Genes: CBR1

96. (reversible) (No3)
   1.5518e-06 prot_O75828 [extracellular] + pmet_HMR_2546_REV [cytosol] → 5(S)-HEPE [cytosol] + NADP+ [cytosol]
   Genes: CBR3

97. (No2)
   pmet_HMR_2546 [cytosol] + 1.1431e-06 prot_P16152 [extracellular] → 5-oxo-EPE [cytosol] + H+ [cytosol] + NADPH [cytosol]
   Genes: CBR1

98. (No3)
   pmet_HMR_2546 [cytosol] + 1.1431e-06 prot_O75828 [extracellular] → 5-oxo-EPE [cytosol] + H+ [cytosol] + NADPH [cytosol]
   Genes: CBR3

99. (No1)
   H2O [cytosol] + leukotriene A5 [cytosol] + 0.00013355 prot_P09960 [extracellular] → leukotriene B5 [cytosol]
   Genes: LTA4H

100. (No1)
   H+ [cytosol] + leukotriene B5 [cytosol] + NADPH [cytosol] + O2 [cytosol] + 0.0006065 prot_Q9HBI6 [extracellular] → 20-hydroxy-LTB5 [cytosol] + H2O [cytosol] + NADP+ [cytosol]
   Genes: CYP4F11

101. (reversible) (No1)
   leukotriene B5 [cytosol] + 0.00013355 prot_P09960 [extracellular] → H2O [cytosol] + leukotriene A5 [cytosol]
   Genes: LTA4H

102. (No1)
   H+ [endoplasmic reticulum] + leukotriene B5 [endoplasmic reticulum] + NADPH [endoplasmic reticulum] + O2 [endoplasmic reticulum] + 0.0006065 prot_Q9HBI6 [extracellular] → 20-hydroxy-LTB5 [endoplasmic reticulum] + H2O [endoplasmic reticulum] + NADP+ [endoplasmic reticulum]
   Genes: CYP4F11

103. (No1)
   EPA [cytosol] + O2 [cytosol] + 5.2659e-08 prot_P23219 [extracellular] → 15(R)-HpEPE [cytosol]
   Genes: PTGS1

104. (reversible)
   15(R)-HpEPE + 2 H+ → 15(R)-HEPE + H2O  (cytosol)

105. HMR 2560
   15(R)-HEPE + H2O → 15(R)-HpEPE + 2 H+  (cytosol)

106. (No1)
   15(R)-HEPE [cytosol] + O2 [cytosol] + 0.034722 prot_P09917 [extracellular] → 5(S),6(S)-epoxy-15(R)-HEPE [cytosol] + H2O [cytosol]
   Genes: ALOX5

107. (No1)
   5(S),6(S)-epoxy-15(R)-HEPE [cytosol] + H2O [cytosol] + 0.00020745 prot_P07099 [extracellular] → 15-epi-lipoxin B5 [cytosol]
   Genes: EPHX1

108. (No1)
   5(S),6(S)-epoxy-15(R)-HEPE [cytosol] + H2O [cytosol] + 0.00020745 prot_P07099 [extracellular] → 15-epi-lipoxin A5 [cytosol]
   Genes: EPHX1

109. (No1)
   EPA [nucleus] + O2 [nucleus] + 0.034722 prot_P09917 [extracellular] → 5(S)-HpEPE [nucleus]
   Genes: ALOX5

110. (No1)
   EPA [nucleus] + O2 [nucleus] + 5.2659e-08 prot_P23219 [extracellular] → 15(R)-HpEPE [nucleus]
   Genes: PTGS1

111. (reversible)
   15(R)-HpEPE + 2 H+ → 15(R)-HEPE + H2O  (nucleus)

112. HMR_2567
   15(R)-HEPE + H2O → 15(R)-HpEPE + 2 H+  (nucleus)

113. (No1)
   15(R)-HEPE [nucleus] + O2 [nucleus] + 0.034722 prot_P09917 [extracellular] → 5(S),6(S)-epoxy-15(R)-HEPE [nucleus] + H2O [nucleus]
   Genes: ALOX5

114. (No1)
   EPA [endoplasmic reticulum] + O2 [endoplasmic reticulum] + 5.2659e-08 prot_P23219 [extracellular] → 15(R)-HpEPE [endoplasmic reticulum]
   Genes: PTGS1

115. (reversible)
   15(R)-HpEPE + 2 H+ → 15(R)-HEPE + H2O  (endoplasmic reticulum)

116. HMR 2571
   15(R)-HEPE + H2O → 15(R)-HpEPE + 2 H+  (endoplasmic reticulum)

117. (No1)
   15(R)-HEPE [endoplasmic reticulum] + O2 [endoplasmic reticulum] + 0.034722 prot_P09917 [extracellular] → 5(S),6(S)-epoxy-15(R)-HEPE [endoplasmic reticulum] + H2O [endoplasmic reticulum]
   Genes: ALOX5

118. (No1)
   5(S),6(S)-epoxy-15(R)-HEPE [endoplasmic reticulum] + H2O [endoplasmic reticulum] + 0.00020745 prot_P07099 [extracellular] → 15-epi-lipoxin A5 [endoplasmic reticulum]
   Genes: EPHX1

119. (No1)
   5(S),6(S)-epoxy-15(R)-HEPE [endoplasmic reticulum] + H2O [endoplasmic reticulum] + 0.00020745 prot_P07099 [extracellular] → 15-epi-lipoxin B5 [endoplasmic reticulum]
   Genes: EPHX1

120. (No1)
   EPA [peroxisome] + O2 [peroxisome] + 5.2659e-08 prot_P23219 [extracellular] → 15(R)-HpEPE [peroxisome]
   Genes: PTGS1

121. (reversible)
   15(R)-HpEPE + 2 H+ → 15(R)-HEPE + H2O  (peroxisome)

122. HMR_2577
   15(R)-HEPE + H2O → 15(R)-HpEPE + 2 H+  (peroxisome)

123. (No1)
   15(R)-HEPE [peroxisome] + O2 [peroxisome] + 0.034722 prot_P09917 [extracellular] → 5(S),6(S)-epoxy-15(R)-HEPE [peroxisome] + H2O [peroxisome]
   Genes: ALOX5

124. (No1)
   5(S),6(S)-epoxy-15(R)-HEPE [peroxisome] + H2O [peroxisome] + 0.00020745 prot_P07099 [extracellular] → 15-epi-lipoxin A5 [peroxisome]
   Genes: EPHX1

125. (No1)
   5(S),6(S)-epoxy-15(R)-HEPE [peroxisome] + H2O [peroxisome] + 0.00020745 prot_P07099 [extracellular] → 15-epi-lipoxin B5 [peroxisome]
   Genes: EPHX1

126. (arm)
   EPA + H+ + NADPH + O2 → pmet_HMR_2581  (cytosol)
   Genes: PTGS1 or TBCB

127. (No1)
   5.2659e-08 prot_P23219 [extracellular] + pmet_HMR_2581 [cytosol] → H2O [cytosol] + NADP+ [cytosol] + PGH3 [cytosol]
   Genes: PTGS1

128. (arm)
   PGH3 → pmet_HMR_2583  (cytosol)
   Genes: PTGES3 or PTGES2

129. (No1)
   pmet_HMR_2583 [cytosol] + 3.7037e-06 prot_Q15185 [extracellular] → prostaglandin E3 [cytosol]
   Genes: PTGES3

130. (reversible) (arm)
   prostaglandin E3 → pmet_HMR_2583_REV  (cytosol)
   Genes: PTGES3 or PTGES2

131. (reversible) (No1)
   3.7037e-06 prot_Q15185 [extracellular] + pmet_HMR_2583_REV [cytosol] → PGH3 [cytosol]
   Genes: PTGES3

132. (reversible) (No2)
   3.7037e-06 prot_Q9H7Z7 [extracellular] + pmet_HMR_2583_REV [cytosol] → PGH3 [cytosol]
   Genes: PTGES2

133. (No2)
   pmet_HMR_2583 [cytosol] + 3.7037e-06 prot_Q9H7Z7 [extracellular] → prostaglandin E3 [cytosol]
   Genes: PTGES2

134. (No2)
   pmet_HMR_2581 [cytosol] + 5.2659e-08 prot_Q99426 [extracellular] → H2O [cytosol] + NADP+ [cytosol] + PGH3 [cytosol]
   Genes: TBCB

135. (arm)
   EPA + H+ + NADPH + O2 → pmet_HMR_2582  (nucleus)
   Genes: PTGS1 or TBCB

136. (No1)
   5.2659e-08 prot_P23219 [extracellular] + pmet_HMR_2582 [nucleus] → H2O [nucleus] + NADP+ [nucleus] + PGH3 [nucleus]
   Genes: PTGS1

137. (arm)
   PGH3 → pmet_HMR_2584  (nucleus)
   Genes: PTGES3 or PTGES2

138. (No1)
   3.7037e-06 prot_Q15185 [extracellular] + pmet_HMR_2584 [nucleus] → prostaglandin E3 [nucleus]
   Genes: PTGES3

139. (reversible) (arm)
   prostaglandin E3 → pmet_HMR_2584_REV  (nucleus)
   Genes: PTGES3 or PTGES2

140. (reversible) (No1)
   3.7037e-06 prot_Q15185 [extracellular] + pmet_HMR_2584_REV [nucleus] → PGH3 [nucleus]
   Genes: PTGES3

141. (reversible) (No2)
   3.7037e-06 prot_Q9H7Z7 [extracellular] + pmet_HMR_2584_REV [nucleus] → PGH3 [nucleus]
   Genes: PTGES2

142. (No2)
   3.7037e-06 prot_Q9H7Z7 [extracellular] + pmet_HMR_2584 [nucleus] → prostaglandin E3 [nucleus]
   Genes: PTGES2

143. (No2)
   5.2659e-08 prot_Q99426 [extracellular] + pmet_HMR_2582 [nucleus] → H2O [nucleus] + NADP+ [nucleus] + PGH3 [nucleus]
   Genes: TBCB

144. (No1)
   (18R)-HEPE [cytosol] + O2 [cytosol] + 0.034722 prot_P09917 [extracellular] → 5,6-epoxy,(18R)-HEPE [cytosol] + H2O [cytosol]
   Genes: ALOX5

145. (reversible) (No1)
   5,6-epoxy,(18R)-HEPE [cytosol] + H2O [cytosol] + 0.034722 prot_P09917 [extracellular] → (18R)-hydroxy-(5Z,8Z,11Z,14Z,16E)-eicosapentaenoic acid [cytosol] + O2 [cytosol]
   Genes: ALOX5

146. (No1)
   (18R)-hydroxy-(5Z,8Z,11Z,14Z,16E)-eicosapentaenoic acid [cytosol] + O2 [cytosol] + 0.034722 prot_P09917 [extracellular] → 5,6-epoxy,(18R)-HEPE [cytosol] + H2O [cytosol]
   Genes: ALOX5

147. (arm)
   5(S)-HEPE + NADP+ → pmet_HMR_2548  (peroxisome)
   Genes: DHRS4 or CBR1 or CBR3

148. (No1)
   1.1431e-06 prot_Q9BTZ2 [extracellular] + pmet_HMR_2548 [peroxisome] → 5-oxo-EPE [peroxisome] + H+ [peroxisome] + NADPH [peroxisome]
   Genes: DHRS4

149. (reversible) (arm)
   5-oxo-EPE + H+ + NADPH → pmet_HMR_2548_REV  (peroxisome)
   Genes: DHRS4 or CBR1 or CBR3

150. (reversible) (No1)
   1.5518e-06 prot_Q9BTZ2 [extracellular] + pmet_HMR_2548_REV [peroxisome] → 5(S)-HEPE [peroxisome] + NADP+ [peroxisome]
   Genes: DHRS4

151. (reversible) (No2)
   1.5518e-06 prot_P16152 [extracellular] + pmet_HMR_2548_REV [peroxisome] → 5(S)-HEPE [peroxisome] + NADP+ [peroxisome]
   Genes: CBR1

152. (reversible) (No3)
   1.5518e-06 prot_O75828 [extracellular] + pmet_HMR_2548_REV [peroxisome] → 5(S)-HEPE [peroxisome] + NADP+ [peroxisome]
   Genes: CBR3

153. (No2)
   1.1431e-06 prot_P16152 [extracellular] + pmet_HMR_2548 [peroxisome] → 5-oxo-EPE [peroxisome] + H+ [peroxisome] + NADPH [peroxisome]
   Genes: CBR1

154. (No3)
   1.1431e-06 prot_O75828 [extracellular] + pmet_HMR_2548 [peroxisome] → 5-oxo-EPE [peroxisome] + H+ [peroxisome] + NADPH [peroxisome]
   Genes: CBR3

155. (arm)
   H2O + leukotriene C5 → pmet_HMR_2556  (cytosol)
   Genes: GGT1 or GGT7 or GGTLC3

156. (No1)
   2.4155e-07 prot_P19440 [extracellular] + pmet_HMR_2556 [cytosol] → glutamate [cytosol] + leukotriene D5 [cytosol]
   Genes: GGT1

157. (reversible) (arm)
   glutamate + leukotriene D5 → pmet_HMR_2556_REV  (cytosol)
   Genes: GGT1 or GGT7 or GGTLC3

158. (reversible) (No1)
   2.4155e-07 prot_P19440 [extracellular] + pmet_HMR_2556_REV [cytosol] → H2O [cytosol] + leukotriene C5 [cytosol]
   Genes: GGT1

159. (reversible) (No2)
   2.4155e-07 prot_Q9UJ14 [extracellular] + pmet_HMR_2556_REV [cytosol] → H2O [cytosol] + leukotriene C5 [cytosol]
   Genes: GGT7

160. (reversible) (No3)
   2.4155e-07 prot_B5MD39 [extracellular] + pmet_HMR_2556_REV [cytosol] → H2O [cytosol] + leukotriene C5 [cytosol]
   Genes: GGTLC3

161. (No2)
   2.4155e-07 prot_Q9UJ14 [extracellular] + pmet_HMR_2556 [cytosol] → glutamate [cytosol] + leukotriene D5 [cytosol]
   Genes: GGT7

162. (No3)
   2.4155e-07 prot_B5MD39 [extracellular] + pmet_HMR_2556 [cytosol] → glutamate [cytosol] + leukotriene D5 [cytosol]
   Genes: GGTLC3